Transport, extracellular in an organism or community that the file does not name
Subsystem of GCF_017165195.1 (allons42/eBiota), a genome-scale metabolic model of an organism or community that the file does not name. It holds 45 reactions and 39 genes.
The model file names no subsystems; reactions are grouped by the subsystem or pathway that their identifiers have in BiGG, VMH, KEGG or MetaCyc, so a group may be only a fragment of its pathway.

1. 4 aminobutyrate reversible transport in via proton symport (ABUTt2r)
   4-Aminobutanoate [extracellular space] + H+ [extracellular space] <-> 4-Aminobutanoate [cytosol] + H+ [cytosol]
   Genes: WP_006403866.1 or WP_206380879.1

2. Acetoacetate transport via proton symport (ACACt2)
   Acetoacetate [extracellular space] + H+ [extracellular space] <-> Acetoacetate [cytosol] + H+ [cytosol]
   Genes: WP_006397118.1

3. Acetaldehyde reversible transport (ACALDt)
   Acetaldehyde [extracellular space] <-> Acetaldehyde [cytosol]
   Genes: none (spontaneous)

4. N-acetyl-D-mannosamine transport via PTS (ACMANApts)
   Phosphoenolpyruvate [cytosol] + N-Acetyl-D-mannosamine [extracellular space] -> N-Acetyl-D-mannosamine 6-phosphate [cytosol] + Pyruvate [cytosol]
   Genes: WP_006398180.1 and WP_006398182.1 and WP_105781996.1

5. Pyruvate transport in via proton symport (PYRt2)
   H+ [extracellular space] + Pyruvate [extracellular space] <-> H+ [cytosol] + Pyruvate [cytosol]
   Genes: WP_206381089.1

6. N-acetylneuraminate proton symport (ACNAMt2)
   N-Acetylneuraminate [extracellular space] + H+ [extracellular space] -> N-Acetylneuraminate [cytosol] + H+ [cytosol]
   Genes: WP_054315908.1

7. Adenine transport in via proton symport (ADEt2)
   Adenine [extracellular space] + H+ [extracellular space] -> Adenine [cytosol] + H+ [cytosol]
   Genes: WP_006399703.1

8. 2 oxoglutarate reversible transport via symport (AKGt2r)
   2-Oxoglutarate [extracellular space] + H+ [extracellular space] <-> 2-Oxoglutarate [cytosol] + H+ [cytosol]
   Genes: WP_006400128.1

9. L alanine reversible transport via proton symport (ALAt2r)
   L-Alanine [extracellular space] + H+ [extracellular space] <-> L-Alanine [cytosol] + H+ [cytosol]
   Genes: WP_206380863.1

10. L arganine reversible transport via proton symport (ARGt2r)
   L-Arginine [extracellular space] + H+ [extracellular space] -> L-Arginine [cytosol] + H+ [cytosol]
   Genes: WP_155823259.1

11. ARGtiDF (ARGt5r)
   L-Arginine [extracellular space] <-> L-Arginine [cytosol]
   Genes: WP_006403786.1

12. Aspartate transport via proton symport (2 H) (ASPt2_2)
   L-Aspartate [extracellular space] + 2 H+ [extracellular space] -> L-Aspartate [cytosol] + 2 H+ [cytosol]
   Genes: WP_105756912.1

13. Butyrate transport via proton symport, reversible (BUTt2r)
   Butyrate (n-C4:0) [extracellular space] + H+ [extracellular space] <-> Butyrate (n-C4:0) [cytosol] + H+ [cytosol]
   Genes: WP_006397118.1

14. Benzoate transport (diffusion) (BZt)
   Benzoate [extracellular space] <-> Benzoate [cytosol]
   Genes: none (spontaneous)

15. Choline transport via proton symport (CHLt2)
   Choline [extracellular space] + H+ [extracellular space] <-> Choline [cytosol] + H+ [cytosol]
   Genes: WP_012467890.1

16. Citrate reversible transport via symport (CITt2r)
   Citrate [extracellular space] + H+ [extracellular space] -> Citrate [cytosol] + H+ [cytosol]
   Genes: WP_006412995.1

17. CO2 transporter via diffusion (CO2t)
   CO2 [extracellular space] <-> CO2 [cytosol]
   Genes: none (spontaneous)

18. Deoxyadenosine transport in via proton symport (DADNt2)
   Deoxyadenosine [extracellular space] + H+ [extracellular space] -> Deoxyadenosine [cytosol] + H+ [cytosol]
   Genes: WP_048806205.1

19. D lactate transport via proton symport (D_LACt2)
   H+ [extracellular space] + D-Lactate [extracellular space] <-> H+ [cytosol] + D-Lactate [cytosol]
   Genes: WP_155823282.1

20. Deoxyribose transport via ABC system (DRIBabc)
   ATP [cytosol] + H2O [cytosol] + Deoxyribose [extracellular space] -> ADP [cytosol] + H+ [cytosol] + Phosphate [cytosol] + Deoxyribose [cytosol]
   Genes: WP_006414032.1 and WP_035487502.1 and WP_048804426.1

21. Fructose transport via PEP:Pyr PTS (f6p generating) (FRUpts2)
   Phosphoenolpyruvate [cytosol] + D-Fructose [extracellular space] -> D-Fructose 6-phosphate [cytosol] + Pyruvate [cytosol]
   Genes: WP_006398180.1 and WP_006398182.1 and WP_105781996.1

22. Fumarate transport via proton symport (2 H) (FUMt2_2)
   Fumarate [extracellular space] + 2 H+ [extracellular space] -> Fumarate [cytosol] + 2 H+ [cytosol]
   Genes: WP_105756912.1

23. Glycolate transport via proton symport, reversible (GLYCLTt2r)
   Glycolate [extracellular space] + H+ [extracellular space] <-> Glycolate [cytosol] + H+ [cytosol]
   Genes: WP_155823282.1

24. Guanosine transport in via proton symport (GSNt2)
   Guanosine [extracellular space] + H+ [extracellular space] -> Guanosine [cytosol] + H+ [cytosol]
   Genes: WP_048806205.1

25. Guanine reversible transport via proton symport (GUAt2r)
   Guanine [extracellular space] + H+ [extracellular space] -> Guanine [cytosol] + H+ [cytosol]
   Genes: WP_006399703.1

26. H2O transport via diffusion (H2Ot)
   H2O [extracellular space] <-> H2O [cytosol]
   Genes: WP_006401404.1 (can also be spontaneous)

27. H2St
   Hydrogen sulfide [extracellular space] <-> Hydrogen sulfide [cytosol]
   Genes: none (spontaneous)

28. Potassium reversible transport  via proton symport (Kt2r)
   H+ [extracellular space] + Potassium [extracellular space] -> H+ [cytosol] + Potassium [cytosol]
   Genes: WP_006401502.1 or WP_206382043.1

29. L lactate reversible transport via proton symport (L_LACt2r)
   H+ [extracellular space] + L-Lactate [extracellular space] <-> H+ [cytosol] + L-Lactate [cytosol]
   Genes: WP_155823282.1 or WP_206381089.1

30. L lysine reversible transport via proton symport (LYSt2r)
   H+ [extracellular space] + L-Lysine [extracellular space] -> H+ [cytosol] + L-Lysine [cytosol]
   Genes: WP_155825768.1

31. LYStiDF (LYSt5r)
   L-Lysine [extracellular space] <-> L-Lysine [cytosol]
   Genes: WP_006403786.1

32. Malate transport via proton symport (2 H) (MALt2_2)
   2 H+ [extracellular space] + L-Malate [extracellular space] -> 2 H+ [cytosol] + L-Malate [cytosol]
   Genes: WP_105756912.1

33. Maltopentaose transport via ABC system (MALTPTabc)
   ATP [cytosol] + H2O [cytosol] + Maltopentaose [extracellular space] -> ADP [cytosol] + H+ [cytosol] + Maltopentaose [cytosol] + Phosphate [cytosol]
   Genes: WP_105843284.1 and WP_206380694.1

34. Maltotetraose transport via ABC system (MALTTTRabc), EC 3.6.3
   ATP [cytosol] + H2O [cytosol] + Maltotetraose [extracellular space] -> ADP [cytosol] + H+ [cytosol] + Maltotetraose [cytosol] + Phosphate [cytosol]
   Genes: WP_006398445.1 or (WP_105843284.1 and WP_206380694.1)

35. Sodium proton antiporter  HNA is 11 (NAt3_1)
   Sodium [cytosol] + H+ [extracellular space] -> H+ [cytosol] + Sodium [extracellular space]
   Genes: WP_006398093.1 or WP_006398942.1 or WP_039225724.1

36. Ammonia reversible transport (NH4t)
   Ammonium [extracellular space] <-> Ammonium [cytosol]
   Genes: none (spontaneous)

37. NMN permease (NMNP)
   NMN [extracellular space] -> NMN [cytosol]
   Genes: WP_006397913.1

38. O2 transport  diffusion (O2t)
   O2 [extracellular space] <-> O2 [cytosol]
   Genes: none (spontaneous)

39. Phosphate reversible transport via symport (PIt2r)
   H+ [extracellular space] + Phosphate [extracellular space] <-> H+ [cytosol] + Phosphate [cytosol]
   Genes: WP_006402301.1 or WP_006405917.1

40. L proline reversible transport via proton symport (PROt2r)
   H+ [extracellular space] + L-Proline [extracellular space] <-> H+ [cytosol] + L-Proline [cytosol]
   Genes: WP_006397081.1 or WP_006398698.1 or WP_012467555.1

41. Spermidine transport out via proton antiport (SPMDt3)
   Spermidine [cytosol] + H+ [extracellular space] -> H+ [cytosol] + Spermidine [extracellular space]
   Genes: WP_006398269.1

42. Succinate transport via proton symport (2 H) (SUCCt2_2)
   2 H+ [extracellular space] + Succinate [extracellular space] -> 2 H+ [cytosol] + Succinate [cytosol]
   Genes: WP_105756912.1

43. Xanthosine transport in via proton symport (XTSNt2)
   H+ [extracellular space] + Xanthosine [extracellular space] <-> H+ [cytosol] + Xanthosine [cytosol]
   Genes: WP_048806205.1

44. Ornithine transport via diffusion (ORNt)
   Ornithine [extracellular space] <-> Ornithine [cytosol]
   Genes: WP_006403786.1

45. Putrescine/ornithine antiporter (PTRCORNt7)
   Ornithine [cytosol] + Putrescine [extracellular space] <-> Putrescine [cytosol] + Ornithine [extracellular space]
   Genes: WP_006400506.1